One subsystem of AGORA2 Klebsiella pneumoniae ATCC BAA 2146, a genome-scale metabolic model of Klebsiella pneumoniae ATCC BAA 2146, version 2.01: 29 reactions and 42 genes.
Reactions are grouped by the subsystem they have in other AGORA2 strains.

1. 4-amino-4-deoxychorismate synthase, EC 2.6.1.85
   chorismate + L-glutamine => 4-amino-4-deoxychorismate + L-glutamate  (cytoplasm)
   Genes: 1263871.3.2648_22.peg or 1263871.3.4239_21.peg

2. 4-aminobenzoate synthase, EC 4.1.3.38
   4-amino-4-deoxychorismate => 4-Aminobenzoate + H+ + Pyruvate  (cytoplasm)
   Genes: 1263871.3.1502.peg

3. dihydropteroate synthase, EC 2.5.1.15
   2-Amino-4-hydroxy-6-hydroxymethyl-7,8-dihydropteridine + 4-Aminobenzoate => Dihydropteroate + H2O  (cytoplasm)
   Genes: WP_002918371.1 or G000_RS07675 or WP_002898157.1

4. dihydrofolate synthase, EC 6.3.2.12
   ATP + Dihydropteroate + L-glutamate => ADP + 7,8-Dihydrofolate + H+ + phosphate  (cytoplasm)
   Genes: 1263871.3.3059_11_19.peg

5. dihydrofolate reductase, EC 1.5.1.3
   7,8-Dihydrofolate + NADP+ <=> Folate + NADPH  (cytoplasm)
   Genes: G000_RS24800 or G000_RS00010 or WP_002894255.1 or G000_RS26515 or WP_002888320.1

6. Dihydrofolate Reductase, EC 1.5.1.3
   7,8-Dihydrofolate + H+ + NADPH <=> NADP+ + 5,6,7,8-Tetrahydrofolate  (cytoplasm)
   Genes: 1263871.3.165_12.peg

7. 5-Formyltetrahydrofolate:L-glutamate N-formiminotransferase
   5-formyltetrahydrofolate(2-) + L-glutamate <=> H+ + N-Formyl-L-glutamate + 5,6,7,8-Tetrahydrofolate  (cytoplasm)
   Genes: G000_RS07120 or WP_002919147.1

8. TetrahydrofolateL-glutamate gamma-ligase (ADP-forming), EC 6.3.2.17
   ATP + L-glutamate + 5,6,7,8-Tetrahydrofolate => ADP + H+ + phosphate + Tetrahydrofolyl-[Glu](2)  (cytoplasm)
   Genes: 1263871.3.3059_11_19.peg

9. Glutamate formiminotransferase (EC 2.1.2.5) @ Glutamate formyltransferase
   5-Formiminotetrahydrofolate + L-glutamate <=> N-Formimidoyl-L-glutamate + H+ + 5,6,7,8-Tetrahydrofolate  (cytoplasm)
   Genes: G000_RS07120 or WP_002919147.1

10. Glycine Cleavage System, EC 2.1.2.10
   Glycine + NAD+ + 5,6,7,8-Tetrahydrofolate => CO2 + 5,10-Methylenetetrahydrofolate + NADH + Ammonium  (cytoplasm)
   Genes: WP_004200267.1 or WP_004151782.1 or G000_RS12025 or WP_004152007.1

11. methylenetetrahydrofolate reductase NADPH2, EC 1.5.1.20
   5-Methyltetrahydrofolate + NADP+ <=> 2 H+ + 5,10-Methylenetetrahydrofolate + NADPH  (cytoplasm)
   Genes: WP_002882952.1 or G000_RS04415

12. Methylenetetrahydrofolate Dehydrogenase (NADP), EC 1.5.1.5
   5,10-Methylenetetrahydrofolate + NADP+ <=> 5,10-Methenyltetrahydrofolate + NADPH  (cytoplasm)
   Genes: G000_RS23685 and G000_RS23685

13. aminomethyltransferase
   5-formyltetrahydrofolate(2-) + H+ <=> H2O + 5,10-Methenyltetrahydrofolate  (cytoplasm)
   Genes: WP_004152007.1 or G000_RS12025

14. Methenyltetrahydrofolate Cyclohydrolase, EC 3.5.4.9
   H2O + 5,10-Methenyltetrahydrofolate <=> 10-Formyltetrahydrofolate + H+  (cytoplasm)
   Genes: G000_RS23685 and G000_RS23685

15. Folylpolyglutamate Synthetase (10Fthf), EC 6.3.2.17
   10-Formyltetrahydrofolate + ATP + 4 L-glutamate => 10-formyltetrahydrofolate-[Glu](5) + ADP + 3 H2O + H+ + phosphate  (cytoplasm)
   Genes: G000_RS12630 and G000_RS12630

16. formyltetrahydrofolate deformylase, EC 3.5.1.10
   10-Formyltetrahydrofolate + H2O => Formate + H+ + 5,6,7,8-Tetrahydrofolate  (cytoplasm)
   Genes: WP_004151854.1 or G000_RS15110

17. rxn03005
   N2-Formyl-N1-(5-phospho-D-ribosyl)glycinamide + 2 H+ + 5,6,7,8-Tetrahydrofolate <=> N1-(5-Phospho-D-ribosyl)glycinamide + H2O + 5,10-Methenyltetrahydrofolate  (cytoplasm)
   Genes: G000_RS12025 or WP_004152007.1

18. dihydropteroate synthase, EC 2.5.1.15
   2-Amino-4-hydroxy-6-hydroxymethyl-7,8-dihydropteridine diphosphate + 4-Aminobenzoate => Dihydropteroate + Diphosphate  (cytoplasm)
   Genes: 1263871.3.4072.peg

19. alkaline phosphatase (Dihydroneopterin), EC 3.1.3.1
   7,8-dihydroneopterin 3-triphosphate(4-) + 3 H2O => Dihydroneopterin + 2 H+ + 3 phosphate  (cytoplasm)
   Genes: WP_004143408.1 or G000_RS24475 or WP_004232385.1 or WP_002902516.1 or WP_002904861.1

20. dihydroneopterin aldolase, EC 4.1.2.25
   Dihydroneopterin => 2-Amino-4-hydroxy-6-hydroxymethyl-7,8-dihydropteridine + glycolaldehyde  (cytoplasm)
   Genes: 1263871.3.3941_7.peg

21. 2-amino-4-hydroxy-6-hydroxymethyldihydropteridine diphosphokinase, EC 2.7.6.3
   2-Amino-4-hydroxy-6-hydroxymethyl-7,8-dihydropteridine + ATP => 2-Amino-4-hydroxy-6-hydroxymethyl-7,8-dihydropteridine diphosphate + AMP + H+  (cytoplasm)
   Genes: 1263871.3.269.peg

22. Meso-diaminopimelate D-dehydrogenase, EC 1.4.1.16
   meso-2,6-Diaminoheptanedioate + H2O + NADP+ <=> H+ + L-2-Amino-6-oxopimelate + NADPH + Ammonium  (cytoplasm)
   Genes: 1263871.3.3671.peg

23. Dihydroneopterin triphosphate pyrophosphatase, EC 3.6.1.-
   7,8-dihydroneopterin 3-triphosphate(4-) + H2O => Dihydroneopterin monophosphate + H+ + Diphosphate  (cytoplasm)

24. Dihydroneopterin monophosphate dephosphorylase, EC 3.6.1.-
   Dihydroneopterin monophosphate + H2O => Dihydroneopterin + phosphate  (cytoplasm)

25. 5-Formethyltetrahydrofolate Cyclo-Ligase, EC 6.3.3.2
   5-formyltetrahydrofolate(2-) + ATP => ADP + 5,10-Methenyltetrahydrofolate + phosphate  (cytoplasm)
   Genes: WP_002916490.1 or G000_RS09155 or WP_004199957.1 or WP_004200004.1 or G000_RS17080

26. GTP 7, 8-8, 9-Dihydrolase, EC 3.5.4.16
   GTP + H2O => Formamidopyrimidine nucleoside triphosphate  (cytoplasm)
   Genes: G000_RS13195 or G000_RS13370 or WP_004200475.1

27. Formamidopyrimidine Nucleoside Triphosphate 7, 8-8, 9-Dihydrolase, EC 3.5.4.16
   Formamidopyrimidine nucleoside triphosphate + H2O => 2,5-Diaminopyrimidine nucleoside triphosphate + Formate + H+  (cytoplasm)
   Genes: G000_RS13195 or WP_004200475.1 or G000_RS13370

28. GTP 7, 8-8, 9-Dihydrolase, EC 3.5.4.16
   2,5-Diaminopyrimidine nucleoside triphosphate => 2,5-Diamino-6-(5-triphosphoryl-3,4-trihydroxy-2-oxopentyl)- amino-4-oxopyrimidine  (cytoplasm)
   Genes: G000_RS13195 or WP_004200475.1 or G000_RS13370

29. 2-Amino-4-Hydroxy-6- (Erythro-1, 2, 3-Trihydroxypropyl) Dihydropteridine Triphosphate 7, 8-8, 9-Dihydrolase, EC 3.5.4.16
   7,8-dihydroneopterin 3-triphosphate(4-) + H2O => 2,5-Diamino-6-(5-triphosphoryl-3,4-trihydroxy-2-oxopentyl)- amino-4-oxopyrimidine  (cytoplasm)
   Genes: G000_RS13195 or G000_RS13370 or WP_004200475.1

Subsystem: Folate metabolism